One subsystem of AGORA2 Enterococcus casseliflavus EC30, a genome-scale metabolic model of Enterococcus casseliflavus EC30, version 2.01: 3 reactions and 5 genes.

- Acetyl-CoA + ATP + Bicarbonate => ADP + H+ + Malonyl-CoA + phosphate in the cytosol. Acetyl Coenzyme A Carboxylase (EC 6.4.1.2), encoded by EGAG_RS15105. Rhea 11311; KEGG R00742; MetaNetX MNXR95219.
- acyl carrier protein + Malonyl-CoA <=> CoA + Malonyl-[acyl-carrier protein] in the cytosol. Malonyl Coenzyme A-Acp Transacylase (EC 2.3.1.85), encoded by EGAG_RS03720 or EGAG_RS04515. MetaNetX MNXR35619.
- acyl carrier protein + Acetyl-CoA <=> Acetyl-ACP + CoA in the cytosol. Acetyl Coenzyme A Acp Transacylase (EC 2.3.1.38), encoded by EGAG_RS03730 and EGAG_RS03710. MetaNetX MNXR35617.

Genes: EGAG_RS15105, EGAG_RS03730, EGAG_RS03710, EGAG_RS03720, EGAG_RS04515

Subsystem: Fatty acid oxidation